762211.0 (lanl/friendlyNets): glycine biosynthesis II
Organism: Bifidobacterium stellenboschense
3 reactions.
The model file names no subsystems; reactions are grouped by the subsystem or pathway that their identifiers have in BiGG, VMH, KEGG or MetaCyc, so a group may be only a fragment of its pathway.

1. RXN-8629, EC 1.8.1.4
   DIHYDROLIPOYL-GCVH + NAD → PROTEIN-LIPOYLLYSINE + NADH + H+  (cytosol)

2. glycine:H-protein-lipoyllysine oxidoreductase (decarboxylating, acceptor-amino-methylating), EC 1.4.4.2
   Glycine + H+ + PROTEIN-LIPOYLLYSINE → CO2 + AMINOMETHYLDIHYDROLIPOYL-GCVH  (cytosol)

3. [protein]-8-S-aminomethyldihydrolipoyllysine:tetrahydrofolate aminomethyltransferase (ammonia-forming), EC 2.1.2.10
   AMINOMETHYLDIHYDROLIPOYL-GCVH + Tetrahydrofolate → NH3 + 5-10-Methylenetetrahydrofolate + DIHYDROLIPOYL-GCVH  (cytosol)